Metabolic pathways - Candidatus Nitrosotenuis sp. DW1 (part 1 of 4)
KEGG pathway niu01100
Organism: Candidatus Nitrosotenuis sp. DW1 (Prokaryotes > Archaea > Nitrososphaerota > Nitrosotenuis)
Derived from the reference map by orthology, which does not show that the pathway is active here.
Class: Pathway map

Valine/isoleucine biosynthesis, pyruvate => valine / 2-oxobutanoate => isoleucine (module M00019, complete in this genome)
1) Pyruvate <=> (S)-2-Acetolactate. (S)-2-Acetolactate + CO2 <=> 2 Pyruvate (R00226, EC 2.2.1.6). Catalysed by acetolactate synthase I/II/III large subunit: ilvB (DSQ19_06240); acetolactate synthase I/III small subunit: DSQ19_06235.
2) (S)-2-Acetolactate <=> 3-Hydroxy-3-methyl-2-oxobutanoic acid (R05071, EC 1.1.1.86). Catalysed by ketol-acid reductoisomerase: DSQ19_05750.
3) 3-Hydroxy-3-methyl-2-oxobutanoic acid => (R)-2,3-Dihydroxy-3-methylbutanoate. (R)-2,3-Dihydroxy-3-methylbutanoate + NADP+ <=> 3-Hydroxy-3-methyl-2-oxobutanoic acid + NADPH + H+ (R04440, EC 1.1.1.86). Catalysed by ketol-acid reductoisomerase: DSQ19_05750.
* Alternative to steps 2-3: (S)-2-Acetolactate => (R)-2,3-Dihydroxy-3-methylbutanoate. (R)-2,3-Dihydroxy-3-methylbutanoate + NADP+ <=> (S)-2-Acetolactate + NADPH + H+ (R04439, EC 1.1.1.86). Catalysed by ketol-acid reductoisomerase: DSQ19_05750.
4) (R)-2,3-Dihydroxy-3-methylbutanoate <=> 3-Methyl-2-oxobutanoic acid. (R)-2,3-Dihydroxy-3-methylbutanoate <=> 3-Methyl-2-oxobutanoic acid + H2O (R04441, EC 4.2.1.9). Catalysed by dihydroxy-acid dehydratase: ilvD (DSQ19_05355).
5) 3-Methyl-2-oxobutanoic acid <=> L-Valine. L-Valine + 2-Oxoglutarate <=> 3-Methyl-2-oxobutanoic acid + L-Glutamate (R01214, EC 2.6.1.42). Catalysed by branched-chain amino acid aminotransferase: DSQ19_08915, DSQ19_09390.
6) New starting compound: 2-Oxobutanoate <=> (S)-2-Aceto-2-hydroxybutanoate. Pyruvate + 2-Oxobutanoate <=> (S)-2-Aceto-2-hydroxybutanoate + CO2 (R08648, EC 2.2.1.6). Catalysed by acetolactate synthase I/II/III large subunit: ilvB; acetolactate synthase I/III small subunit: DSQ19_06235.
7) (S)-2-Aceto-2-hydroxybutanoate <=> (R)-3-Hydroxy-3-methyl-2-oxopentanoate (R05069, EC 1.1.1.86). Catalysed by ketol-acid reductoisomerase: DSQ19_05750.
8) (R)-3-Hydroxy-3-methyl-2-oxopentanoate => (R)-2,3-Dihydroxy-3-methylpentanoate. (R)-2,3-Dihydroxy-3-methylpentanoate + NADP+ <=> (R)-3-Hydroxy-3-methyl-2-oxopentanoate + NADPH + H+ (R05068, EC 1.1.1.86). Catalysed by ketol-acid reductoisomerase: DSQ19_05750.
9) (R)-2,3-Dihydroxy-3-methylpentanoate <=> (S)-3-Methyl-2-oxopentanoic acid. (R)-2,3-Dihydroxy-3-methylpentanoate <=> (S)-3-Methyl-2-oxopentanoic acid + H2O (R05070, EC 4.2.1.9). Catalysed by dihydroxy-acid dehydratase: ilvD.
10) (S)-3-Methyl-2-oxopentanoic acid <=> L-Isoleucine. L-Isoleucine + 2-Oxoglutarate <=> (S)-3-Methyl-2-oxopentanoic acid + L-Glutamate (R02199, EC 2.6.1.42). Catalysed by branched-chain amino acid aminotransferase: DSQ19_08915, DSQ19_09390.

C5 isoprenoid biosynthesis, mevalonate pathway, archaea (module M00849, complete in this genome)
1) Acetyl-CoA <=> Acetoacetyl-CoA. 2 Acetyl-CoA <=> CoA + Acetoacetyl-CoA (R00238, EC 2.3.1.9). Catalysed by acetyl-CoA C-acetyltransferase: DSQ19_00805.
2) Acetoacetyl-CoA + Acetyl-CoA <=> (S)-3-Hydroxy-3-methylglutaryl-CoA. (S)-3-Hydroxy-3-methylglutaryl-CoA + CoA <=> Acetyl-CoA + H2O + Acetoacetyl-CoA (R01978, EC 2.3.3.10). Catalysed by hydroxymethylglutaryl-CoA synthase: DSQ19_04840.
3) (S)-3-Hydroxy-3-methylglutaryl-CoA => (R)-Mevalonate. (R)-Mevalonate + CoA + 2 NAD+ <=> (S)-3-Hydroxy-3-methylglutaryl-CoA + 2 NADH + 2 H+ (R02081, EC 1.1.1.88). Catalysed by hydroxymethylglutaryl-CoA reductase: DSQ19_01405.
4) (R)-Mevalonate <=> (R)-5-Phosphomevalonate. ATP + (R)-Mevalonate <=> ADP + (R)-5-Phosphomevalonate (R02245, EC 2.7.1.36). Catalysed by mevalonate kinase: mvk (DSQ19_01730).
5) (R)-5-Phosphomevalonate <=> trans-Anhydromevalonate 5-phosphate. (R)-5-Phosphomevalonate <=> trans-Anhydromevalonate 5-phosphate + H2O (R12894, EC 4.2.1.182). Catalysed by phosphomecalonate degydratase small subunit: DSQ19_10210; phosphomecalonate degydratase large subunit: DSQ19_10215.
6) trans-Anhydromevalonate 5-phosphate <=> Isopentenyl phosphate. trans-Anhydromevalonate 5-phosphate <=> Isopentenyl phosphate + CO2 (R12895, EC 4.1.1.126). Catalysed by flavin prenyltransferase: DSQ19_04520; anhydromevalonate phosphate decarboxylase: DSQ19_00980.
7) From the product of step 3: (R)-Mevalonate <=> (R)-Mevalonate 3-phosphate. Reaction R10779. No gene is listed for this step.
8) (R)-Mevalonate 3-phosphate <=> (R)-Mevalonate 3,5-bisphosphate. Reaction R10780. No gene is listed for this step.
9) (R)-Mevalonate 3,5-bisphosphate <=> Isopentenyl phosphate. Reaction R10781. No gene is listed for this step.
10) Isopentenyl phosphate <=> Isopentenyl diphosphate. ATP + Isopentenyl phosphate <=> ADP + Isopentenyl diphosphate (R10093, EC 2.7.4.26). Catalysed by isopentenyl phosphate kinase: DSQ19_01720.
11) Isopentenyl diphosphate <=> Dimethylallyl diphosphate (R01123, EC 5.3.3.2). Catalysed by isopentenyl-diphosphate Delta-isomerase: DSQ19_01715.

F420 biosynthesis, archaea (module M00378, complete in this genome)
1) 5-Amino-6-(1-D-ribitylamino)uracil <=> 5-Amino-5-(4-hydroxybenzyl)-6-(D-ribitylimino)-5,6-dihydrouracil. 5-Amino-6-(1-D-ribitylamino)uracil + L-Tyrosine + S-Adenosyl-L-methionine <=> 5-Amino-5-(4-hydroxybenzyl)-6-(D-ribitylimino)-5,6-dihydrouracil + Iminoglycine + L-Methionine + 5'-Deoxyadenosine (R12161, EC 2.5.1.147). Catalysed by 5-amino-6-(D-ribitylamino)uracil---L-tyrosine 4-hydroxyphenyl transferase: cofH (DSQ19_03440).
2) 5-Amino-5-(4-hydroxybenzyl)-6-(D-ribitylimino)-5,6-dihydrouracil <=> 7,8-Didemethyl-8-hydroxy-5-deazariboflavin. 5-Amino-5-(4-hydroxybenzyl)-6-(D-ribitylimino)-5,6-dihydrouracil + S-Adenosyl-L-methionine <=> 7,8-Didemethyl-8-hydroxy-5-deazariboflavin + Ammonia + L-Methionine + 5'-Deoxyadenosine (R12162, EC 4.3.1.32). Catalysed by 7,8-didemethyl-8-hydroxy-5-deazariboflavin synthase: DSQ19_03445.
3) New starting compound: (2S)-2-Phospholactate <=> (2S)-Lactyl-2-diphospho-5'-guanosine. (2S)-2-Phospholactate + GTP <=> (2S)-Lactyl-2-diphospho-5'-guanosine + Diphosphate (R09397, EC 2.7.7.68). Catalysed by 2-phospho-L-lactate/phosphoenolpyruvate guanylyltransferase: cofC (DSQ19_03540).
4) (2S)-Lactyl-2-diphospho-5'-guanosine + 7,8-Didemethyl-8-hydroxy-5-deazariboflavin <=> Coenzyme F420-0. 7,8-Didemethyl-8-hydroxy-5-deazariboflavin + (2S)-Lactyl-2-diphospho-5'-guanosine <=> Coenzyme F420-0 + GMP (R09398, EC 2.7.8.28). Catalysed by LPPG:FO 2-phospho-L-lactate transferase: DSQ19_03545.
5) Coenzyme F420-0 <=> Coenzyme F420-1. Coenzyme F420-0 + GTP + L-Glutamate <=> Coenzyme F420-1 + GDP + Orthophosphate (R09399, EC 6.3.2.31). Catalysed by coenzyme F420-0:L-glutamate ligase / coenzyme F420-1:gamma-L-glutamate ligase: cofE (DSQ19_03755).
6) Coenzyme F420-1 <=> Coenzyme F420. Coenzyme F420-1 + GTP + L-Glutamate <=> Coenzyme F420 + GDP + Orthophosphate (R09400, EC 6.3.2.34). Catalysed by coenzyme F420-0:L-glutamate ligase / coenzyme F420-1:gamma-L-glutamate ligase: cofE.

Lysine biosynthesis, mediated by LysW, 2-aminoadipate => lysine (module M00031, complete in this genome)
1) L-2-Aminoadipate <=> LysW-gamma-L-alpha-aminoadipate. L-2-Aminoadipate + alpha-Aminoadipate carrier protein LysW + ATP <=> LysW-gamma-L-alpha-aminoadipate + ADP + Orthophosphate (R09775, EC 6.3.2.43). Catalysed by [lysine-biosynthesis-protein LysW]---L-2-aminoadipate ligase: lysX (DSQ19_03190), lysX (DSQ19_03225).
2) LysW-gamma-L-alpha-aminoadipate <=> LysW-gamma-L-alpha-aminoadipyl 6-phosphate. LysW-gamma-L-alpha-aminoadipate + ATP <=> LysW-gamma-L-alpha-aminoadipyl 6-phosphate + ADP (R09776, EC 2.7.2.17). Catalysed by [amino group carrier protein]-L-2-aminoadipate/L-glutamate 6-kinase: DSQ19_03215.
3) LysW-gamma-L-alpha-aminoadipyl 6-phosphate <=> LysW-gamma-L-alpha-aminoadipate 6-semialdehyde. LysW-gamma-L-alpha-aminoadipyl 6-phosphate + NADPH + H+ <=> LysW-gamma-L-alpha-aminoadipate 6-semialdehyde + NADP+ + Orthophosphate (R09777, EC 1.2.1.103). Catalysed by [amino group carrier protein]-6-phospho-L-2-aminoadipate/5-phospho-L-glutamate reductase: DSQ19_03220.
4) LysW-gamma-L-alpha-aminoadipate 6-semialdehyde <=> LysW-gamma-L-lysine. LysW-gamma-L-alpha-aminoadipate 6-semialdehyde + L-Glutamate <=> LysW-gamma-L-lysine + 2-Oxoglutarate (R09778, EC 2.6.1.118). Catalysed by [amino-group carrier protein]-gamma-(L-lysyl/L-ornithyl)-L-glutamate aminotransferase: DSQ19_03210.
5) LysW-gamma-L-lysine <=> L-Lysine. LysW-gamma-L-lysine + H2O <=> L-Lysine + alpha-Aminoadipate carrier protein LysW (R09779, EC 3.5.1.130). Catalysed by [amino group carrier protein]-lysine/ornithine hydrolase: DSQ19_03185.

Pyrimidine ribonucleotide biosynthesis, UMP => UDP/UTP,CDP/CTP (module M00052, complete in this genome)
1) UMP <=> UDP. ATP + UMP <=> ADP + UDP (R00158, EC 2.7.4.22). Catalysed by uridylate kinase: pyrH (DSQ19_00470).
2) UDP <=> UTP. ATP + UDP <=> ADP + UTP (R00156, EC 2.7.4.6). Catalysed by nucleoside-diphosphate kinase: DSQ19_09000.
3) UTP <=> CTP. ATP + UTP + Ammonia <=> ADP + Orthophosphate + CTP (R00571, EC 6.3.4.2). Catalysed by CTP synthase: pyrG (DSQ19_05400). Alternatively: ATP + UTP + L-Glutamine + H2O <=> ADP + Orthophosphate + CTP + L-Glutamate (R00573, EC 6.3.4.2). Catalysed by CTP synthase: pyrG.
4) CTP <=> CDP. ATP + CDP <=> ADP + CTP (R00570, EC 2.7.4.6). Catalysed by nucleoside-diphosphate kinase: DSQ19_09000.

Citrate cycle, first carbon oxidation, oxaloacetate => 2-oxoglutarate (module M00010, complete in this genome)
1) Oxaloacetate + Acetyl-CoA <=> Citrate. Citrate + CoA <=> Acetyl-CoA + H2O + Oxaloacetate (R00351, EC 2.3.3.1, 2.3.3.5). Catalysed by citrate synthase: DSQ19_06340.
2) Citrate <=> Isocitrate. Citrate <=> cis-Aconitate + H2O (R01325, EC 4.2.1.3). Catalysed by aconitate hydratase: DSQ19_08330. Then: Isocitrate <=> cis-Aconitate + H2O (R01900, EC 4.2.1.3). Catalysed by aconitate hydratase: DSQ19_08330. Alternatively: Citrate <=> Isocitrate (R01324, EC 4.2.1.3). Catalysed by aconitate hydratase: DSQ19_08330.
3) Isocitrate <=> 2-Oxoglutarate. Isocitrate + NAD+ <=> 2-Oxoglutarate + CO2 + NADH + H+ (R00709, EC 1.1.1.41). Catalysed by isocitrate dehydrogenase (NAD+): DSQ19_07765.

Thiamine biosynthesis, archaea, AIR (+ NAD+) => TMP/TPP (module M00896, complete in this genome)
1) Glycine + NAD+ <=> ADP-5-ethyl-4-methylthiazole-2-carboxylate. NAD+ + Glycine + Hydrogen sulfide <=> Nicotinamide + ADP-5-ethyl-4-methylthiazole-2-carboxylate + 3 H2O (R12026, EC 2.4.2.59). Catalysed by sulfide-dependent adenosine diphosphate thiazole synthase: DSQ19_03795.
2) ADP-5-ethyl-4-methylthiazole-2-carboxylate <=> 2-(2-Carboxy-4-methylthiazol-5-yl)ethyl phosphate. Reaction R10711. No gene is listed for this step.
3) New starting compound: Aminoimidazole ribotide <=> 4-Amino-2-methyl-5-(phosphooxymethyl)pyrimidine. Aminoimidazole ribotide + S-Adenosyl-L-methionine <=> 4-Amino-2-methyl-5-(phosphooxymethyl)pyrimidine + 5'-Deoxyadenosine + L-Methionine + Formate + CO (R03472, EC 4.1.99.17). Catalysed by phosphomethylpyrimidine synthase: DSQ19_02780.
4) 4-Amino-2-methyl-5-(phosphooxymethyl)pyrimidine <=> 4-Amino-5-hydroxymethyl-2-methylpyrimidine diphosphate. ATP + 4-Amino-2-methyl-5-(phosphooxymethyl)pyrimidine <=> ADP + 4-Amino-5-hydroxymethyl-2-methylpyrimidine diphosphate (R04509, EC 2.7.4.7). Catalysed by hydroxymethylpyrimidine kinase / phosphomethylpyrimidine kinase / thiamine-phosphate diphosphorylase: thiD (DSQ19_02775).
5) 4-Amino-5-hydroxymethyl-2-methylpyrimidine diphosphate + 2-(2-Carboxy-4-methylthiazol-5-yl)ethyl phosphate <=> Thiamin monophosphate. 4-Amino-5-hydroxymethyl-2-methylpyrimidine diphosphate + 2-(2-Carboxy-4-methylthiazol-5-yl)ethyl phosphate <=> Thiamin monophosphate + Diphosphate + CO2 (R10712, EC 2.5.1.3). Catalysed by hydroxymethylpyrimidine kinase / phosphomethylpyrimidine kinase / thiamine-phosphate diphosphorylase: thiD.
6) Thiamin monophosphate <=> Thiamin diphosphate. ATP + Thiamin monophosphate <=> ADP + Thiamin diphosphate (R00617, EC 2.7.4.16). Catalysed by thiamine-monophosphate kinase: thiL (DSQ19_08105).

Adenine ribonucleotide biosynthesis, IMP => ADP,ATP (module M00049, complete in this genome)
1) IMP <=> N6-(1,2-Dicarboxyethyl)-AMP. GTP + IMP + L-Aspartate <=> GDP + Orthophosphate + N6-(1,2-Dicarboxyethyl)-AMP (R01135, EC 6.3.4.4). Catalysed by adenylosuccinate synthase: DSQ19_08000.
2) N6-(1,2-Dicarboxyethyl)-AMP <=> AMP. N6-(1,2-Dicarboxyethyl)-AMP <=> Fumarate + AMP (R01083, EC 4.3.2.2). Catalysed by adenylosuccinate lyase: purB (DSQ19_08175).
3) AMP <=> ADP. ATP + AMP <=> 2 ADP (R00127, EC 2.7.4.3). Catalysed by adenylate kinase: DSQ19_02110; adenylate kinase: DSQ19_01570.
4) ADP <=> ATP. ATP + NDP <=> ADP + Nucleoside triphosphate (R00331, EC 2.7.4.6). Catalysed by nucleoside-diphosphate kinase: DSQ19_09000.

Assimilatory sulfate reduction, sulfate => H2S (module M00176, complete in this genome)
1) Sulfate <=> Adenylyl sulfate. ATP + Sulfate <=> Diphosphate + Adenylyl sulfate (R00529, EC 2.7.7.4). Catalysed by sulfate adenylyltransferase: sat (DSQ19_10230).
2) Adenylyl sulfate <=> 3'-Phosphoadenylyl sulfate. ATP + Adenylyl sulfate <=> ADP + 3'-Phosphoadenylyl sulfate (R00509, EC 2.7.1.25). Catalysed by adenylylsulfate kinase: cysC (DSQ19_10355).
3) 3'-Phosphoadenylyl sulfate <=> Sulfite. Thioredoxin + 3'-Phosphoadenylyl sulfate <=> Thioredoxin disulfide + Sulfite + Adenosine 3',5'-bisphosphate (R02021, EC 1.8.4.8). Catalysed by phosphoadenosine phosphosulfate reductase: DSQ19_10235.
4) Sulfite <=> Hydrogen sulfide. Hydrogen sulfide + 6 Oxidized ferredoxin + 3 H2O <=> Sulfite + 6 Reduced ferredoxin + 6 H+ (R00859, EC 1.8.7.1). Catalysed by sulfite reductase (ferredoxin): DSQ19_03800.

C10-C20 isoprenoid biosynthesis, bacteria (module M00364, complete in this genome)
1) Dimethylallyl diphosphate + Isopentenyl diphosphate <=> Geranyl diphosphate. Dimethylallyl diphosphate + Isopentenyl diphosphate <=> Diphosphate + Geranyl diphosphate (R01658, EC 2.5.1.1). Catalysed by geranylgeranyl diphosphate synthase, type I: DSQ19_01710.
2) Geranyl diphosphate + Isopentenyl diphosphate <=> trans,trans-Farnesyl diphosphate. Geranyl diphosphate + Isopentenyl diphosphate <=> Diphosphate + trans,trans-Farnesyl diphosphate (R02003, EC 2.5.1.10). Catalysed by geranylgeranyl diphosphate synthase, type I: DSQ19_01710.
3) trans,trans-Farnesyl diphosphate + Isopentenyl diphosphate <=> Geranylgeranyl diphosphate. trans,trans-Farnesyl diphosphate + Isopentenyl diphosphate <=> Diphosphate + Geranylgeranyl diphosphate (R02061, EC 2.5.1.29). Catalysed by geranylgeranyl diphosphate synthase, type I: DSQ19_01710.

Arginine biosynthesis, ornithine => arginine (module M00844, complete in this genome)
1) Carbamoyl phosphate + L-Ornithine <=> L-Citrulline. Carbamoyl phosphate + L-Ornithine <=> Orthophosphate + L-Citrulline (R01398, EC 2.1.3.3). Catalysed by ornithine carbamoyltransferase: argF (DSQ19_02080).
2) L-Citrulline + L-Aspartate <=> N-(L-Arginino)succinate. ATP + L-Citrulline + L-Aspartate <=> AMP + Diphosphate + N-(L-Arginino)succinate (R01954, EC 6.3.4.5). Catalysed by argininosuccinate synthase: DSQ19_03235.
3) N-(L-Arginino)succinate <=> L-Arginine + Fumarate. N-(L-Arginino)succinate <=> Fumarate + L-Arginine (R01086, EC 4.3.2.1). Catalysed by argininosuccinate lyase: argH (DSQ19_08840).

GDP-Man biosynthesis, Fru-6P => GDP-Man (module M01000, complete in this genome)
1) D-Fructose 6-phosphate <=> D-Mannose 6-phosphate. D-Mannose 6-phosphate <=> D-Fructose 6-phosphate (R00772, EC 5.3.1.8). Catalysed by glucose/mannose-6-phosphate isomerase: DSQ19_01470.
2) D-Mannose 6-phosphate <=> D-Mannose 1-phosphate (R01818, EC 5.4.2.8). Catalysed by phosphomannomutase / phosphoglucomutase: glmM (DSQ19_09020).
3) D-Mannose 1-phosphate <=> GDP-mannose. GTP + D-Mannose 1-phosphate <=> Diphosphate + GDP-mannose (R00885, EC 2.7.7.13). Catalysed by mannose-1-phosphate guanylyltransferase: DSQ19_02215, DSQ19_02770.

Proline degradation, proline => glutamate (module M00970, complete in this genome)
1) L-Proline <=> (S)-1-Pyrroline-5-carboxylate. L-Proline + Quinone <=> (S)-1-Pyrroline-5-carboxylate + Hydroquinone (R01253, EC 1.5.5.2). Catalysed by proline dehydrogenase: DSQ19_00880.
2) (S)-1-Pyrroline-5-carboxylate <=> L-Glutamate 5-semialdehyde. L-Glutamate 5-semialdehyde <=> (S)-1-Pyrroline-5-carboxylate + H2O (R03314). Non-enzymatic.
3) L-Glutamate 5-semialdehyde <=> L-Glutamate. L-Glutamate 5-semialdehyde + NADP+ + H2O <=> L-Glutamate + NADPH + H+ (R13148, EC 1.2.1.88). Catalysed by 1-pyrroline-5-carboxylate dehydrogenase: DSQ19_00375.

De novo purine biosynthesis, PRPP + glutamine => IMP (module M00048, partly present)
1) 5-Phospho-alpha-D-ribose 1-diphosphate + L-Glutamine <=> 5-Phosphoribosylamine. 5-Phosphoribosylamine + Diphosphate + L-Glutamate <=> L-Glutamine + 5-Phospho-alpha-D-ribose 1-diphosphate + H2O (R01072, EC 2.4.2.14). Catalysed by amidophosphoribosyltransferase: DSQ19_04570.
2) 5-Phosphoribosylamine <=> 5'-Phosphoribosylglycinamide. ATP + 5-Phosphoribosylamine + Glycine <=> ADP + Orthophosphate + 5'-Phosphoribosylglycinamide (R04144, EC 6.3.4.13). Catalysed by phosphoribosylamine---glycine ligase: DSQ19_06545.
3) 5'-Phosphoribosylglycinamide <=> 5'-Phosphoribosyl-N-formylglycinamide. 10-Formyltetrahydrofolate + 5'-Phosphoribosylglycinamide <=> Tetrahydrofolate + 5'-Phosphoribosyl-N-formylglycinamide (R04325, EC 2.1.2.2). Catalysed by phosphoribosylglycinamide formyltransferase 1: DSQ19_06500.
4) 5'-Phosphoribosyl-N-formylglycinamide <=> 2-(Formamido)-N1-(5'-phosphoribosyl)acetamidine. ATP + 5'-Phosphoribosyl-N-formylglycinamide + L-Glutamine + H2O <=> ADP + Orthophosphate + 2-(Formamido)-N1-(5'-phosphoribosyl)acetamidine + L-Glutamate (R04463, EC 6.3.5.3). Catalysed by phosphoribosylformylglycinamidine synthase subunit PurS: purS (DSQ19_04550); phosphoribosylformylglycinamidine synthase subunit PurQ / glutaminase: DSQ19_04560; phosphoribosylformylglycinamidine synthase subunit PurL: purL (DSQ19_04565).
5) 2-(Formamido)-N1-(5'-phosphoribosyl)acetamidine <=> Aminoimidazole ribotide. ATP + 2-(Formamido)-N1-(5'-phosphoribosyl)acetamidine <=> ADP + Orthophosphate + Aminoimidazole ribotide (R04208, EC 6.3.3.1). Catalysed by phosphoribosylformylglycinamidine cyclo-ligase: DSQ19_03415.
6) Aminoimidazole ribotide <=> 5-Carboxyamino-1-(5-phospho-D-ribosyl)imidazole. ATP + Aminoimidazole ribotide + HCO3- <=> ADP + Orthophosphate + 5-Carboxyamino-1-(5-phospho-D-ribosyl)imidazole (R07404, EC 6.3.4.18). Catalysed by 5-(carboxyamino)imidazole ribonucleotide synthase: DSQ19_05050.
7) 5-Carboxyamino-1-(5-phospho-D-ribosyl)imidazole <=> 1-(5-Phospho-D-ribosyl)-5-amino-4-imidazolecarboxylate (R07405, EC 5.4.99.18). Catalysed by 5-(carboxyamino)imidazole ribonucleotide mutase: purE (DSQ19_05055).
8) 1-(5-Phospho-D-ribosyl)-5-amino-4-imidazolecarboxylate <=> 1-(5'-Phosphoribosyl)-5-amino-4-(N-succinocarboxamide)-imidazole. ATP + 1-(5-Phospho-D-ribosyl)-5-amino-4-imidazolecarboxylate + L-Aspartate <=> ADP + Orthophosphate + 1-(5'-Phosphoribosyl)-5-amino-4-(N-succinocarboxamide)-imidazole (R04591, EC 6.3.2.6). Catalysed by phosphoribosylaminoimidazole-succinocarboxamide synthase: purC (DSQ19_04595).
9) 1-(5'-Phosphoribosyl)-5-amino-4-(N-succinocarboxamide)-imidazole <=> 1-(5'-Phosphoribosyl)-5-amino-4-imidazolecarboxamide. 1-(5'-Phosphoribosyl)-5-amino-4-(N-succinocarboxamide)-imidazole <=> Fumarate + 1-(5'-Phosphoribosyl)-5-amino-4-imidazolecarboxamide (R04559, EC 4.3.2.2). Catalysed by adenylosuccinate lyase: purB.
10) 1-(5'-Phosphoribosyl)-5-amino-4-imidazolecarboxamide <=> 1-(5'-Phosphoribosyl)-5-formamido-4-imidazolecarboxamide. Formate + ATP + 1-(5'-Phosphoribosyl)-5-amino-4-imidazolecarboxamide <=> ADP + Orthophosphate + 1-(5'-Phosphoribosyl)-5-formamido-4-imidazolecarboxamide (R06975, EC 6.3.4.23). Catalysed by 5-formaminoimidazole-4-carboxamide-1-(beta)-D-ribofuranosyl 5'-monophosphate synthetase: DSQ19_04515, DSQ19_05280.
11) 1-(5'-Phosphoribosyl)-5-formamido-4-imidazolecarboxamide <=> IMP. Reaction R01127. No gene is listed for this step.

Reductive pentose phosphate cycle (Calvin cycle) (module M00165, partly present)
1) CO2 + D-Ribulose 1,5-bisphosphate <=> 3-Phospho-D-glycerate. Reaction R00024. No gene is listed for this step.
2) 3-Phospho-D-glycerate <=> 3-Phospho-D-glyceroyl phosphate. ATP + 3-Phospho-D-glycerate <=> ADP + 3-Phospho-D-glyceroyl phosphate (R01512, EC 2.7.2.3). Catalysed by phosphoglycerate kinase: pgk (DSQ19_02510).
3) 3-Phospho-D-glyceroyl phosphate <=> D-Glyceraldehyde 3-phosphate. D-Glyceraldehyde 3-phosphate + Orthophosphate + NAD+ <=> 3-Phospho-D-glyceroyl phosphate + NADH + H+ (R01061, EC 1.2.1.59). Catalysed by glyceraldehyde-3-phosphate dehydrogenase (NAD(P)+) (phosphorylating): DSQ19_04860. Alternatively: D-Glyceraldehyde 3-phosphate + Orthophosphate + NADP+ <=> 3-Phospho-D-glyceroyl phosphate + NADPH + H+ (R01063, EC 1.2.1.59). Catalysed by glyceraldehyde-3-phosphate dehydrogenase (NAD(P)+) (phosphorylating): DSQ19_04860.
4) D-Glyceraldehyde 3-phosphate <=> Glycerone phosphate (R01015, EC 5.3.1.1). Catalysed by triosephosphate isomerase (TIM): tpiA (DSQ19_05630).
5) D-Glyceraldehyde 3-phosphate + Glycerone phosphate <=> D-Fructose 1,6-bisphosphate. D-Fructose 1,6-bisphosphate <=> Glycerone phosphate + D-Glyceraldehyde 3-phosphate (R01068, EC 4.1.2.13). Catalysed by fructose 1,6-bisphosphate aldolase/phosphatase: DSQ19_06045; fructose-bisphosphate aldolase / 2-amino-3,7-dideoxy-D-threo-hept-6-ulosonate synthase: DSQ19_02830.
6) D-Fructose 1,6-bisphosphate <=> D-Fructose 6-phosphate. D-Fructose 1,6-bisphosphate + H2O <=> D-Fructose 6-phosphate + Orthophosphate (R00762, EC 3.1.3.11). Catalysed by fructose 1,6-bisphosphate aldolase/phosphatase: DSQ19_06045.
7) D-Fructose 6-phosphate + D-Glyceraldehyde 3-phosphate <=> D-Erythrose 4-phosphate + D-Xylulose 5-phosphate (R01067, EC 2.2.1.1). Catalysed by transketolase: DSQ19_08575, DSQ19_08580.
8) D-Erythrose 4-phosphate + Glycerone phosphate <=> Sedoheptulose 1,7-bisphosphate. Reaction R01829. No gene is listed for this step.
9) From the product of step 7: D-Erythrose 4-phosphate + D-Fructose 6-phosphate <=> Sedoheptulose 7-phosphate + D-Glyceraldehyde 3-phosphate. Sedoheptulose 7-phosphate + D-Glyceraldehyde 3-phosphate <=> D-Erythrose 4-phosphate + D-Fructose 6-phosphate (R08575, EC 2.2.1.2). Catalysed by transaldolase: fsa (DSQ19_08570).
10) From the product of step 8: Sedoheptulose 1,7-bisphosphate <=> Sedoheptulose 7-phosphate. Reaction R01845. No gene is listed for this step.
11) Sedoheptulose 7-phosphate + D-Glyceraldehyde 3-phosphate <=> D-Ribose 5-phosphate + D-Xylulose 5-phosphate (R01641, EC 2.2.1.1). Catalysed by transketolase: DSQ19_08575, DSQ19_08580.
12) D-Ribose 5-phosphate <=> D-Ribulose 5-phosphate (R01056, EC 5.3.1.6). Catalysed by ribose 5-phosphate isomerase A: DSQ19_09060.
13) From the product of step 11: D-Xylulose 5-phosphate <=> D-Ribulose 5-phosphate. Reaction R01529. No gene is listed for this step.
14) D-Ribulose 5-phosphate <=> D-Ribulose 1,5-bisphosphate. Reaction R01523. No gene is listed for this step.

Cobalamin biosynthesis, anaerobic, uroporphyrinogen III => sirohydrochlorin => cobyrinate a,c-diamide (module M00924, partly present)
1) Uroporphyrinogen III <=> Precorrin 2. 2 S-Adenosyl-L-methionine + Uroporphyrinogen III <=> 2 S-Adenosyl-L-homocysteine + Precorrin 2 (R03194, EC 2.1.1.107). Catalysed by uroporphyrin-III C-methyltransferase: cobA (DSQ19_02470).
2) Precorrin 2 <=> Sirohydrochlorin. Precorrin 2 + NAD+ <=> Sirohydrochlorin + NADH + H+ (R03947, EC 1.3.1.76). Catalysed by precorrin-2 dehydrogenase: DSQ19_02570.
3) Sirohydrochlorin <=> Cobalt-sirohydrochlorin. Reaction R05807. No gene is listed for this step.
4) Cobalt-sirohydrochlorin <=> Cobalt-factor III. Cobalt-sirohydrochlorin + S-Adenosyl-L-methionine <=> Cobalt-factor III + S-Adenosyl-L-homocysteine (R05808, EC 2.1.1.151). Catalysed by precorrin-2/cobalt-factor-2 C20-methyltransferase: cobI (DSQ19_10180).
5) Cobalt-factor III <=> Cobalt-precorrin 4. S-Adenosyl-L-methionine + Cobalt-factor III + Reduced acceptor <=> S-Adenosyl-L-homocysteine + Cobalt-precorrin 4 + Acceptor (R11580, EC 2.1.1.272). Catalysed by precorrin-3B C17-methyltransferase / cobalt-factor III methyltransferase: cobJ (DSQ19_00205).
6) Cobalt-precorrin 4 <=> Cobalt-precorrin 5A. Cobalt-precorrin 4 + S-Adenosyl-L-methionine <=> Cobalt-precorrin 5A + S-Adenosyl-L-homocysteine (R05810, EC 2.1.1.271). Catalysed by precorrin-4/cobalt-precorrin-4 C11-methyltransferase: cbiF (DSQ19_10175).
7) Cobalt-precorrin 5A <=> Cobalt-precorrin 5B. Cobalt-precorrin 5A + H2O <=> Cobalt-precorrin 5B + Acetaldehyde (R07772, EC 3.7.1.12). Catalysed by cobalt-precorrin 5A hydrolase: DSQ19_10030.
8) Cobalt-precorrin 5B <=> Cobalt-precorrin 6. Reaction R07773. No gene is listed for this step.
9) Cobalt-precorrin 6 <=> Cobalt-dihydro-precorrin 6. Reaction R05812. No gene is listed for this step.
10) Cobalt-dihydro-precorrin 6 <=> Cobalt-precorrin 7. Cobalt-dihydro-precorrin 6 + S-Adenosyl-L-methionine <=> Cobalt-precorrin 7 + S-Adenosyl-L-homocysteine + CO2 (R07774, EC 2.1.1.196). Catalysed by cobalt-precorrin-6B (C15)-methyltransferase: cbiT (DSQ19_10185).
11) Cobalt-precorrin 7 <=> Cobalt-precorrin 8. Cobalt-precorrin 7 + S-Adenosyl-L-methionine <=> Cobalt-precorrin 8 + S-Adenosyl-L-homocysteine (R07775, EC 2.1.1.289). Catalysed by cobalt-precorrin-7 (C5)-methyltransferase: DSQ19_00025.
12) Cobalt-precorrin 8 <=> Cobyrinate (R05814, EC 5.4.99.60). Catalysed by precorrin-8X/cobalt-precorrin-8 methylmutase: DSQ19_10040.
13) Cobyrinate <=> Cob(II)yrinate a,c diamide. Cobyrinate + 2 L-Glutamine + 2 ATP + 2 H2O <=> Cob(II)yrinate a,c diamide + 2 L-Glutamate + 2 ADP + 2 Orthophosphate (R05815, EC 6.3.5.11). Catalysed by cobyrinic acid a,c-diamide synthase: DSQ19_10045.

Citrate cycle (TCA cycle, Krebs cycle) (module M00009, partly present)
1) Acetyl-CoA + Oxaloacetate <=> Citrate. Reaction R00351 (DSQ19_06340), as in step 1 of module M00010.
2) Citrate <=> Isocitrate. Reaction R01325 (DSQ19_08330), as in step 2 of module M00010. Then: Reaction R01900 (DSQ19_08330), as in step 2 of module M00010. Alternatively: Reaction R01324 (DSQ19_08330), as in step 2 of module M00010.
3) Isocitrate <=> 2-Oxoglutarate. Reaction R00709 (DSQ19_07765), as in step 3 of module M00010.
4) 2-Oxoglutarate + Enzyme N6-(lipoyl)lysine => [Dihydrolipoyllysine-residue succinyltransferase] S-succinyldihydrolipoyllysine. Reaction R00621 then R03316 or R01700. No gene is listed for this step.
5) [Dihydrolipoyllysine-residue succinyltransferase] S-succinyldihydrolipoyllysine => Succinyl-CoA + Enzyme N6-(dihydrolipoyl)lysine. Reaction R02570. No gene is listed for this step.
6) Enzyme N6-(dihydrolipoyl)lysine <=> Enzyme N6-(lipoyl)lysine. Reaction R07618. No gene is listed for this step.
* Alternative to steps 4-5: 2-Oxoglutarate <=> Succinyl-CoA. 2 Reduced ferredoxin + Succinyl-CoA + CO2 + 2 H+ <=> 2 Oxidized ferredoxin + 2-Oxoglutarate + CoA (R01197, EC 1.2.7.11, 1.2.7.3). Catalysed by 2-oxoglutarate/2-oxoacid ferredoxin oxidoreductase subunit alpha: DSQ19_02165; 2-oxoglutarate/2-oxoacid ferredoxin oxidoreductase subunit beta: DSQ19_02170.
7) Succinyl-CoA <=> Succinate. ATP + Succinate + CoA <=> ADP + Orthophosphate + Succinyl-CoA (R00405, EC 6.2.1.5). Catalysed by succinyl-CoA synthetase alpha subunit: DSQ19_06565; succinyl-CoA synthetase beta subunit: DSQ19_06560.
8) Succinate <=> Fumarate. Quinone + Succinate <=> Hydroquinone + Fumarate (R02164, EC 1.3.5.1). Catalysed by succinate dehydrogenase flavoprotein subunit: DSQ19_08865; succinate dehydrogenase iron-sulfur subunit: DSQ19_08850; succinate dehydrogenase cytochrome b subunit: DSQ19_08860; succinate dehydrogenase membrane anchor subunit: DSQ19_08855.
9) Fumarate <=> (S)-Malate. Reaction R01082. No gene is listed for this step.
10) (S)-Malate <=> Oxaloacetate. (S)-Malate + NAD+ <=> Oxaloacetate + NADH + H+ (R00342, EC 1.1.1.37). Catalysed by malate dehydrogenase: DSQ19_01005, DSQ19_01860.

Histidine biosynthesis, PRPP => histidine (module M00026, partly present)
1) 5-Phospho-alpha-D-ribose 1-diphosphate <=> 1-(5-Phospho-D-ribosyl)-ATP. 1-(5-Phospho-D-ribosyl)-ATP + Diphosphate <=> ATP + 5-Phospho-alpha-D-ribose 1-diphosphate (R01071, EC 2.4.2.17). Catalysed by ATP phosphoribosyltransferase: hisG (DSQ19_01410).
2) 1-(5-Phospho-D-ribosyl)-ATP <=> Phosphoribosyl-AMP. Reaction R04035. No gene is listed for this step.
